Cardiolipin Biosynthesis CL(16:0/18:0/18:1(11Z)/16:0) (SMP0077320, PW078336)

Organism: Bos taurus
Category: Metabolite Pathway / Metabolic
Propagated by homology from SMP0027123

Description:
Cardiolipin (CL) is an important component of the inner mitochondrial membrane where it constitutes about 20% of the total lipid composition. It is essential for the optimal function of numerous enzymes that are involved in mitochondrial energy metabolism. (Wikipedia) Cardiolipin biosynthesis occurs mainly in the mitochondria, but there also exists an alternative synthesis route for CDP-diacylglycerol that takes place in the endoplasmic reticulum. This second route may supplement this pathway. All membrane-localized enzymes are coloured dark green in the image. First, dihydroxyacetone phosphate (or glycerone phosphate) from glycolysis is used by the cytosolic enzyme glycerol-3-phosphate dehydrogenase [NAD(+)] to synthesize sn-glycerol 3-phosphate. Second, the mitochondrial outer membrane enzyme glycerol-3-phosphate acyltransferase esterifies an acyl-group to the sn-1 position of sn-glycerol 3-phosphate to form 1-acyl-sn-glycerol 3-phosphate (lysophosphatidic acid or LPA). Third, the enzyme 1-acyl-sn-glycerol-3-phosphate acyltransferase converts LPA into phosphatidic acid (PA or 1,2-diacyl-sn-glycerol 3-phosphate) by esterifying an acyl-group to the sn-2 position of the glycerol backbone. PA is then transferred to the inner mitochondrial membrane to continue cardiolipin synthesis. Fourth, magnesium-dependent phosphatidate cytidylyltransferase catalyzes the conversion of PA into CDP-diacylglycerol. Fifth, CDP-diacylglycerol--glycerol-3-phosphate 3-phosphatidyltransferase synthesizes phosphatidylglycerophosphate (PGP). Sixth, phosphatidylglycerophosphatase and protein-tyrosine phosphatase dephosphorylates PGP to form phosphatidylglycerol (PG). Last, cardiolipin synthase catalyzes the synthesis of cardiolipin by transferring a phosphatidyl group from a second CDP-diacylglycerol to PG. It requires a divalent metal cation cofactor.

Proteins:
Glycerol-3-phosphate dehydrogenase [NAD(+)], cytoplasmic (GPD1, Q5EA88); Phosphatidate cytidylyltransferase 2 (CDS2, A0JNC1); Dihydroxyacetone phosphate acyltransferase (GNPAT, A4IF87); CDP-diacylglycerol--glycerol-3-phosphate 3-phosphatidyltransferase, mitochondrial (PGS1, Q2KJ28); CRLS1 protein (CRLS1, A5PJS7); Protein tyrosine phosphatase, mitochondrial 1 (PTPMT1, Q2NKZ7); 1-acyl-sn-glycerol-3-phosphate acyltransferase delta (AGPAT4, Q5E9R2)

Metabolites:
CDP-DG(16:0/18:0); CDP-DG(18:1(11Z)/16:0); CL(16:0/18:0/18:1(11Z)/16:0); Coenzyme A; Cytidine monophosphate; Cytidine triphosphate; Dihydroxyacetone phosphate; Glycerol 3-phosphate; Hydrogen Ion; LPA(16:0/0:0); NAD; NADH; PA(16:0/18:0); PG(16:0/18:0); PGP(16:0/18:0); Palmityl-CoA; Phosphate; Pyrophosphate; Stearoyl-CoA; Water

Reactions:
1. NADH + Dihydroxyacetone phosphate + Hydrogen Ion => NAD + Glycerol 3-phosphate; catalysed by Glycerol-3-phosphate dehydrogenase [NAD(+)], cytoplasmic (GPD1)
2. Palmityl-CoA + Glycerol 3-phosphate => Coenzyme A + LPA(16:0/0:0); catalysed by Dihydroxyacetone phosphate acyltransferase (GNPAT)
3. Stearoyl-CoA + LPA(16:0/0:0) => Coenzyme A + PA(16:0/18:0); catalysed by 1-acyl-sn-glycerol-3-phosphate acyltransferase delta (AGPAT4)
4. Transport: PA(16:0/18:0) [Mitochondrial Outer Membrane] => PA(16:0/18:0) [Mitochondrial Inner Membrane]
5. Cytidine triphosphate + PA(16:0/18:0) => CDP-DG(16:0/18:0) + Pyrophosphate; catalysed by Phosphatidate cytidylyltransferase 2 (CDS2); EC 2.7.7.41
6. CDP-DG(16:0/18:0) + Glycerol 3-phosphate => Cytidine monophosphate + PGP(16:0/18:0); catalysed by CDP-diacylglycerol--glycerol-3-phosphate 3-phosphatidyltransferase, mitochondrial (PGS1); EC 2.7.8.5
7. Water + PGP(16:0/18:0) => PG(16:0/18:0) + Phosphate; catalysed by Protein tyrosine phosphatase, mitochondrial 1 (PTPMT1)
8. CDP-DG(18:1(11Z)/16:0) + PG(16:0/18:0) => Cytidine monophosphate + CL(16:0/18:0/18:1(11Z)/16:0); catalysed by CRLS1 protein (CRLS1)

Linked pathways:
Glycolysis via Dihydroxyacetone phosphate

References:
PMID 22409430, PMID 16305752, PMID 19393038